A KEGG organism pathway
Organism: Chlamydia psittaci VS225 (Prokaryotes > Bacteria > Chlamydiota > Chlamydia)
Derived from the reference map by orthology, which does not show that the pathway is active here.

[Reaction sequence 1 (genes listed for only part of it)]
1. UDP-N-acetyl-alpha-D-glucosamine => UDP-3-O-(3-hydroxytetradecanoyl)-N-acetylglucosamine. (3R)-3-Hydroxytetradecanoyl-[acyl-carrier protein] + UDP-N-acetyl-alpha-D-glucosamine <=> Acyl-carrier protein + UDP-3-O-(3-hydroxytetradecanoyl)-N-acetylglucosamine (R04567, EC 2.3.1.129). Catalysed by UDP-N-acetylglucosamine acyltransferase: lpxA (B600_0110).
2. UDP-3-O-(3-hydroxytetradecanoyl)-N-acetylglucosamine => UDP-3-O-(3-hydroxytetradecanoyl)-D-glucosamine. UDP-3-O-(3-hydroxytetradecanoyl)-N-acetylglucosamine + H2O <=> UDP-3-O-(3-hydroxytetradecanoyl)-D-glucosamine + Acetate (R04587, EC 3.5.1.108). Catalysed by UDP-3-O-[3-hydroxymyristoyl] N-acetylglucosamine deacetylase: lpxC (B600_0108).
3. UDP-3-O-(3-hydroxytetradecanoyl)-D-glucosamine => UDP-2,3-bis(3-hydroxytetradecanoyl)glucosamine. UDP-3-O-(3-hydroxytetradecanoyl)-D-glucosamine + (3R)-3-Hydroxytetradecanoyl-[acyl-carrier protein] <=> UDP-2,3-bis(3-hydroxytetradecanoyl)glucosamine + Acyl-carrier protein (R04550, EC 2.3.1.191). Catalysed by UDP-3-O-[3-hydroxymyristoyl] glucosamine N-acyltransferase: lpxD (B600_0559).
4. UDP-2,3-bis(3-hydroxytetradecanoyl)glucosamine => Lipid X. Reaction R04549. No gene is listed for this step.
5. UDP-2,3-bis(3-hydroxytetradecanoyl)glucosamine + Lipid X => Lipid A disaccharide. UDP-2,3-bis(3-hydroxytetradecanoyl)glucosamine + Lipid X <=> UDP + Lipid A disaccharide (R04606, EC 2.4.1.182). Catalysed by lipid-A-disaccharide synthase: lpxB (B600_0903).
6. Lipid A disaccharide => 2,3,2'3'-Tetrakis(3-hydroxytetradecanoyl)-D-glucosaminyl-1,6-beta-D-glucosamine 1,4'-bisphosphate. ATP + Lipid A disaccharide <=> ADP + 2,3,2'3'-Tetrakis(3-hydroxytetradecanoyl)-D-glucosaminyl-1,6-beta-D-glucosamine 1,4'-bisphosphate (R04657, EC 2.7.1.130). Catalysed by tetraacyldisaccharide 4'-kinase: lpxK (B600_0256).
7. 2,3,2'3'-Tetrakis(3-hydroxytetradecanoyl)-D-glucosaminyl-1,6-beta-D-glucosamine 1,4'-bisphosphate => 3-Deoxy-D-manno-octulosonyl-lipid IV(A). 2,3,2'3'-Tetrakis(3-hydroxytetradecanoyl)-D-glucosaminyl-1,6-beta-D-glucosamine 1,4'-bisphosphate + CMP-3-deoxy-D-manno-octulosonate <=> 3-Deoxy-D-manno-octulosonyl-lipid IV(A) + CMP (R04658, EC 2.4.99.12). Catalysed by 3-deoxy-D-manno-octulosonic-acid transferase: B600_0702.
8. 3-Deoxy-D-manno-octulosonyl-lipid IV(A) => KDO2-lipid IVA. 3-Deoxy-D-manno-octulosonyl-lipid IV(A) + CMP-3-deoxy-D-manno-octulosonate <=> KDO2-lipid IVA + CMP (R05074, EC 2.4.99.13). Catalysed by 3-deoxy-D-manno-octulosonic-acid transferase: B600_0702.
9. KDO2-lipid IVA => Lauroyl-KDO2-lipid IV(A). Dodecanoyl-[acyl-carrier protein] + KDO2-lipid IVA <=> Lauroyl-KDO2-lipid IV(A) + Acyl-carrier protein (R05146, EC 2.3.1.241). Catalysed by Kdo2-lipid IVA lauroyltransferase/acyltransferase: B600_0772.
10. Lauroyl-KDO2-lipid IV(A) => KDO2-lipid A. Reaction R05075. No gene is listed for this step.

[Further reactions]
* D-Arabinose 5-phosphate => 3-Deoxy-D-manno-octulosonate 8-phosphate. 3-Deoxy-D-manno-octulosonate 8-phosphate + Orthophosphate <=> Phosphoenolpyruvate + D-Arabinose 5-phosphate + H2O (R03254, EC 2.5.1.55). Catalysed by 2-dehydro-3-deoxyphosphooctonate aldolase (KDO 8-P synthase): kdsA (B600_0026).
* 3-Deoxy-D-manno-octulosonate => CMP-3-deoxy-D-manno-octulosonate. CTP + 3-Deoxy-D-manno-octulosonate <=> Diphosphate + CMP-3-deoxy-D-manno-octulosonate (R03351, EC 2.7.7.38). Catalysed by 3-deoxy-manno-octulosonate cytidylyltransferase (CMP-KDO synthetase): kdsB (B600_0684).
* Octadecanoyl-[acyl-carrier protein] + H. pylori KDO2-lipid IVA <=> Stearoyl-KDO2-lipid IVA + Acyl-carrier protein (R12193, EC 2.3.1.-). Catalysed by Kdo2-lipid IVA lauroyltransferase/acyltransferase: B600_0772.
* D-Arabinose 5-phosphate <=> D-Ribulose 5-phosphate (R01530, EC 5.3.1.13). Catalysed by arabinose-5-phosphate isomerase: B600_0260.
* 3-Deoxy-D-manno-octulosonyl-lipid IV(A) + CMP-3-deoxy-D-manno-octulosonate <=> Di[3-deoxy-D-manno-octulosonyl]-lipid IV(A) + CMP (R06285, EC 2.4.99.13). Catalysed by 3-deoxy-D-manno-octulosonic-acid transferase: B600_0702.

Name of this pathway: Lipopolysaccharide biosynthesis - Chlamydia psittaci VS225
KEGG pathway cpsv00540
Class: Metabolism > Glycan biosynthesis and metabolism
